Vitamin D metabolism in Homo sapiens
Subsystem of blankName (MetNetComp/sbml2escher), a genome-scale metabolic model of Homo sapiens. It holds 34 reactions and 10 genes.

reaction | equation | compartment | EC | gene rule | PMID
MAR02117: calciol,NADPH-hemoprotein reductase:oxygen oxidoreductase (25-hydroxylating) | H+ + NADPH + O2 + vitamin D3 => calcidiol + H2O + NADP+ | mitochondria | 1.14.13.- | CYP2E1 or CYP27A1 | 7937829
MAR02130 | 23s,25-dihydroxyvitamin D3 + H2O + NADP+ <=> calcidiol + H+ + NADPH + O2 | mitochondria | 1.14.13.- | COQ6 or CYP2E1 or CYP4V2 | 11012668
MAR02138 | calcidiol + H+ + NADPH + O2 => (24R)-24,25-dihydroxycalciol + H2O + NADP+ | mitochondria | 1.14.13.126 | CYP24A1 | 12466393, 12485911
MAR02140 | (24R)-24,25-dihydroxycalciol + H+ + NADH + O2 => calcitetrol + H2O + NAD+ | mitochondria | 1.14.13.126 | CYP24A1 | -
MAR02143 | calcitetrol + H+ + NADPH + O2 => 24-oxo-1alpha,25-dihydroxyvitamin D3 + 2 H2O + NADP+ | mitochondria | 1.14.13.- | COQ6 or CYP2E1 or CYP4V2 | -
MAR02145 | 24-oxo-1alpha,25-dihydroxyvitamin D3 + H+ + NADPH + O2 => 24-oxo-1alpha,23,25-trihydroxyvitamin D3 + H2O + NADP+ | mitochondria | 1.14.13.- | COQ6 or CYP2E1 or CYP4V2 | 11012668
MAR08006 | (24R)-24,25-dihydroxycalciol + H+ + NADPH + O2 => calcitetrol + H2O + NADP+ | mitochondria | - | - | -
MAR02767 | (24R)-24,25-dihydroxycalciol + H+ + NADH + O2 => 23S,25,26-trihydroxyvitamin D3 + H2O + NAD+ | mitochondria | 3.4.24.16 | CYP24A1 | 11012668
MAR02134 | 23S,25,26-trihydroxyvitamin D3 + O2 => 25-hydroxyvitamin D3-26,23-lactol + H2O2 | mitochondria | 1.14.13.- | COQ6 or CYP2E1 or CYP4V2 | 11012668
MAR02136 | 25-hydroxyvitamin D3-26,23-lactol + O2 => 25-hydroxyvitamin D3-26,23-lactone + H2O2 | mitochondria | 1.14.13.- | COQ6 or CYP2E1 or CYP4V2 | 11012668
MAR08008: calcidiol,adrenodoxin:oxygen oxidoreductase (1-hydroxylating) | calcidiol + H+ + NADPH + O2 => calcitriol + H2O + NADP+ | mitochondria | - | LRP2 and CUBN and CYP27B1 and GC | -
MAR02132 | 23s,25-dihydroxyvitamin D3 + H+ + NADH + O2 => 23S,25,26-trihydroxyvitamin D3 + H2O + NAD+ | mitochondria | 1.14.13.- | COQ6 or CYP2E1 or CYP4V2 | 11012668
MAR07996 | H+ + NADPH + O2 + vitamin D2 => 25-hydroxyvitamin D2 + H2O + NADP+ | mitochondria | 1.14.13.15 | CYP27A1 | -
MAR07999 | 25-hydroxyvitamin D2 + H+ + NADPH + O2 => 24R,25-dihyoxyvitamin D2 + H2O + NADP+ | mitochondria | 1.14.13.126 | CYP24A1 | -
MAR08003 | 24R,25-dihyoxyvitamin D2 + H+ + NADPH + O2 => 1-alpha,24R,25-trihydroxyvitamin D2 + H2O + NADP+ | mitochondria | - | - | -
MAR08004 | 25-hydroxyvitamin D2 + H+ + NADPH + O2 => 1-alpha,25-dihydroxyvitamin D2 + H2O + NADP+ | mitochondria | - | LRP2 and CUBN and CYP27B1 and GC | -
MAR08005 | 1-alpha,25-dihydroxyvitamin D2 + H+ + NADPH + O2 => 1-alpha,24R,25-trihydroxyvitamin D2 + H2O + NADP+ | mitochondria | - | - | -
MAR08012 | lumisterol 3 <=> previtamin D3 | cytosol | - | - | -
MAR08011 | previtamin D3 <=> provitamin D3 | cytosol | - | - | -
MAR02114 | provitamin D3 => vitamin D3 | cytosol | - | - | -
MAR02115: calciol,NADPH-hemoprotein reductase:oxygen oxidoreductase (25-hydroxylating) | H+ + NADPH + O2 + vitamin D3 => calcidiol + H2O + NADP+ | cytosol | 1.14.13.159 | CYP2R1 | 15465040, 7937829
MAR02118: calcidiol,adrenodoxin:oxygen oxidoreductase (1-hydroxylating) | calcidiol + H+ + NADPH + O2 => calcitriol + H2O + NADP+ | cytosol | 1.14.13.13 | LRP2 and CUBN and CYP27B1 and GC | 11856765, 12855575
MAR02129 | calcidiol + H+ + NADPH + O2 => 23s,25-dihydroxyvitamin D3 + H2O + NADP+ | cytosol | 1.14.13.- | COQ6 or CYP2E1 or CYP4V2 | 11012668
MAR02131 | 23s,25-dihydroxyvitamin D3 + H+ + NADH + O2 => 23S,25,26-trihydroxyvitamin D3 + H2O + NAD+ | cytosol | 1.14.13.- | COQ6 or CYP2E1 or CYP4V2 | 11012668
MAR02133 | 23S,25,26-trihydroxyvitamin D3 + O2 => 25-hydroxyvitamin D3-26,23-lactol + H2O2 | cytosol | 1.14.13.- | COQ6 or CYP2E1 or CYP4V2 | 11012668
MAR02135 | 25-hydroxyvitamin D3-26,23-lactol + O2 => 25-hydroxyvitamin D3-26,23-lactone + H2O2 | cytosol | 1.14.13.- | COQ6 or CYP2E1 or CYP4V2 | 11012668
MAR02137 | calcidiol + H+ + NADPH + O2 => (24R)-24,25-dihydroxycalciol + H2O + NADP+ | cytosol | 1.14.13.126 | CYP24A1 | 12466393, 12485911
MAR02139 | (24R)-24,25-dihydroxycalciol + H+ + NADH + O2 => calcitetrol + H2O + NAD+ | cytosol | 1.14.13.126 | CYP24A1 | -
MAR02142 | calcitetrol + H+ + NADPH + O2 => 24-oxo-1alpha,25-dihydroxyvitamin D3 + 2 H2O + NADP+ | cytosol | 1.14.13.- | COQ6 or CYP2E1 or CYP4V2 | -
MAR02144 | 24-oxo-1alpha,25-dihydroxyvitamin D3 + H+ + NADPH + O2 => 24-oxo-1alpha,23,25-trihydroxyvitamin D3 + H2O + NADP+ | cytosol | 1.14.13.- | COQ6 or CYP2E1 or CYP4V2 | 11012668
MAR08014 | previtamin D3 <=> vitamin D3 | cytosol | - | - | -
MAR08013 | previtamin D3 <=> tachysterol 3 | cytosol | - | - | -
MAR03435 | NADPH + O2 + 24,25,26,27-Tetranor-23-Oxo-Hydroxyvitamin D3 => calcitroic acid + H2O + NADP+ | cytosol | 2.3.1.16 | - | 11012668
MAR03436 | NADPH + O2 + 24,25,26,27-Tetranor-23-Oxo-Hydroxyvitamin D3 => calcitroic acid + H2O + NADP+ | mitochondria | - | CYP24A1 | 11012668

Genes: CYP2R1, CYP2E1, CYP27A1, LRP2, CUBN, CYP27B1, GC, COQ6, CYP4V2, CYP24A1